gel_base_model (margu2/iGEL604-GEM): Drug metabolism - cytochrome P450
Organism: an organism or community that the file does not name
6 reactions and 2 genes.

1. alcophosphamide:NAD+ oxidoreductase, EC 1.1.1.1
   NADH + H+ + Aldophosphamide -> NAD+ + Alcophosphamide  (system)
   Genes: IB49_13935
   Note: Included by getKEGGModelForOrganism (using HMMs)

2. carboxyphosphamide:NAD+ oxidoreductase, EC 1.2.1.5
   H2O + NAD+ + Aldophosphamide -> NADH + H+ + Carboxyphosphamide  (system)
   Genes: IB49_05715
   Note: Included by getKEGGModelForOrganism (using HMMs)

3. carboxyphosphamide:NADP+ oxidoreductase, EC 1.2.1.5
   H2O + NADP+ + Aldophosphamide -> NADPH + H+ + Carboxyphosphamide  (system)
   Genes: IB49_05715
   Note: Included by getKEGGModelForOrganism (using HMMs)

4. 2-phenyl-1,3-propanediol monocarbamate:NAD+ oxidoreductase, EC 1.1.1.1
   NAD+ + 2-Phenyl-1,3-propanediol monocarbamate -> NADH + H+ + 3-Carbamoyl-2-phenylpropionaldehyde  (system)
   Genes: IB49_13935
   Note: Included by getKEGGModelForOrganism (using HMMs)

5. 3-carbamoyl-2-phenylpropionaldehyde:NAD+ oxidoreductase, EC 1.2.1.5
   H2O + NAD+ + 3-Carbamoyl-2-phenylpropionaldehyde -> NADH + H+ + 3-Carbamoyl-2-phenylpropionic acid  (system)
   Genes: IB49_05715
   Note: Included by getKEGGModelForOrganism (using HMMs)

6. 4-hydroxy-5-phenyltetrahydro-1,3-oxazin-2-one:NAD+ oxidoreductase, EC 1.1.1.1
   NAD+ + 4-Hydroxy-5-phenyltetrahydro-1,3-oxazin-2-one -> NADH + H+ + 5-Phenyl-1,3-oxazinane-2,4-dione  (system)
   Genes: IB49_13935
   Note: Included by getKEGGModelForOrganism (using HMMs)

Genes: IB49_13935, IB49_05715